One subsystem of 1359162.3 (emmamglass/PATHGENN), a genome-scale metabolic model of Anaplasma phagocytophilum str. Webster: 6 reactions and 3 genes.
The model file names no subsystems; reactions are grouped by the subsystem or pathway that their identifiers have in BiGG, VMH, KEGG or MetaCyc, so a group may be only a fragment of its pathway.
The model names genes by KEGG entries, such as halc:EY643_07630. These are probably homologs, not this organism's own genes.

- Tryptamine + H2O + O2 => NH3 + H2O2 + Indoleacetaldehyde in the cytosol. Tryptamine:Oxygen Oxidoreductase(Deaminating) (EC 1.4.3.22, 1.4.3.4, 1.4.3.6), encoded by halc:EY643_07630.
- Serotonin + H2O + O2 => 5-Hydroxyindoleacetaldehyde + NH3 + H2O2 in the cytosol. Serotonin Oxidase (EC 1.4.3.4), encoded by halc:EY643_07630.
- 3-Hydroxykynurenamine + O2 => Quinoline-4,8-diol + NH3 + H2O2 in the cytosol. 3-Hydroxykynurenamine:Oxygen Oxidoreductase(Deaminating)(Flavin-Containing) (EC 1.4.3.4), encoded by halc:EY643_07630.
- 5-Hydroxykynurenamine + O2 => Quinoline-4,6-diol + NH3 + H2O2 in the cytosol. 5-Hydroxykynurenamine:Oxygen Oxidoreductase(Deaminating)(Flavin-Containing) (EC 1.4.3.4), encoded by halc:EY643_07630.
- 2-Oxoadipate + NAD + CoA <=> Glutaryl-CoA + NADH + CO2 in the cytosol. 2-Oxoadipate Dehydrogenase Complex (EC 1.2.4.2, 1.8.1.4, 2.3.1.61), encoded by apd:YYY_03975.
- Indole-3-acetamide + H2O => Indoleacetate + NH3 in the cytosol. Indole Acetamide Hydrolase (EC 3.5.1.4), encoded by lagg:B0E33_10030.

Genes: halc:EY643_07630, apd:YYY_03975, lagg:B0E33_10030

Subsystem: Tryptophan metabolism